Shigella_2 (cgj-tang/MAMBO_MCMC_run): Reactions with no subsystem (part 2 of 3)
Organism: Shigella boydii CDC 3083-94
417 reactions and 288 genes.

reaction | equation | compartment | EC | gene rule | PMID
rxn05429_c0: 12-methyl-tridecanoyl-ACP:malonyl-[acyl-carrier-protein] C-acyltransferase (decarboxylating) | Malonyl-acyl-carrierprotein- + 12-methyl-tridecanoyl-ACP → CO2 + ACP + 14-methyl-3-oxo-pentadecanoyl-ACP | cytosol_0 | 2.3.1.0 | (fig|344609.11.peg.2465) and (fig|344609.11.peg.2469) | -
rxn05430_c0: 14-methyl-3-oxo-pentadecanoyl-ACP:NADP+ oxidoreductase | NADPH + H+ + 14-methyl-3-oxo-pentadecanoyl-ACP ⇌ NADP + 14-methyl-3-hydroxy-pentadecanoyl-ACP | cytosol_0 | 1.1.1.0 | (fig|344609.11.peg.2467) or (fig|344609.11.peg.5173) | -
rxn05388_c0: 5-methyl-hexanoyl-ACP:malonyl-[acyl-carrier-protein] C-acyltransferase (decarboxylating) | Malonyl-acyl-carrierprotein- + 5-methyl-hexanoyl-ACP → CO2 + ACP + 7-methyl-3-oxo-octanoyl-ACP | cytosol_0 | 2.3.1.0 | (fig|344609.11.peg.2469) and (fig|344609.11.peg.2465) | -
rxn05389_c0: 7-methyl-3-oxo-octanoyl-ACP:NADP+ oxidoreductase | NADPH + H+ + 7-methyl-3-oxo-octanoyl-ACP ⇌ NADP + 7-methyl-3-hydroxy-octanoyl-ACP | cytosol_0 | 1.1.1.0 | (fig|344609.11.peg.2467) or (fig|344609.11.peg.5173) | -
rxn05390_c0: 7-methyl-3-hydroxy-octanoyl-ACP hydro-lyase | 7-methyl-3-hydroxy-octanoyl-ACP → H2O + 7-methyl-trans-oct-2-enoyl-ACP | cytosol_0 | 4.2.1.0 | unknown gene | -
rxn05440_c0: 7-methyl-trans-oct-2-enoyl-ACP:NAD+ oxidoreductase (A-specific) | NADH + H+ + 7-methyl-trans-oct-2-enoyl-ACP → NAD + 7-methyl-octanoyl-ACP | cytosol_0 | 1.3.1.0 | fig|344609.11.peg.1664 | -
rxn05363_c0: 4-methyl-hexanoyl-ACP:malonyl-[acyl-carrier-protein] C-acyltransferase (decarboxylating) | Malonyl-acyl-carrierprotein- + 4-methyl-hexanoyl-ACP → CO2 + ACP + 6-methyl-3-oxo-octanoyl-ACP | cytosol_0 | 2.3.1.0 | (fig|344609.11.peg.2469) and (fig|344609.11.peg.2465) | -
rxn05364_c0: 6-methyl-3-oxo-octanoyl-ACP:NADP+ oxidoreductase | NADPH + H+ + 6-methyl-3-oxo-octanoyl-ACP ⇌ NADP + 6-methyl-3-hydroxy-octanoyl-ACP | cytosol_0 | 1.1.1.0 | (fig|344609.11.peg.2467) or (fig|344609.11.peg.5173) | -
rxn05365_c0: 6-methyl-3-hydroxy-octanoyl-ACP hydro-lyase | 6-methyl-3-hydroxy-octanoyl-ACP → H2O + 6-methyl-trans-oct-2-enoyl-ACP | cytosol_0 | 4.2.1.0 | unknown gene | -
rxn05434_c0: 6-methyl-trans-oct-2-enoyl-ACP:NAD+ oxidoreductase (A-specific) | NADH + H+ + 6-methyl-trans-oct-2-enoyl-ACP → NAD + 6-methyl-octanoyl-ACP | cytosol_0 | 1.3.1.0 | fig|344609.11.peg.1664 | -
rxn05460_c0: 3-Oxooctodecanoyl-ACP:malonyl-[acyl-carrier-protein] C-acyltransferase (decarboxylating) | hexadecanoyl-acp + Malonyl-acyl-carrierprotein- → CO2 + ACP + 3-Oxooctodecanoyl-ACP | cytosol_0 | 2.3.1.0 | (fig|344609.11.peg.2465) and (fig|344609.11.peg.2469) | -
rxn05461_c0: 3-Hydroxyoctodecanoyl-ACP:NADP+ oxidoreductase | NADPH + H+ + 3-Oxooctodecanoyl-ACP ⇌ NADP + 3-Hydroxyoctodecanoyl-ACP | cytosol_0 | 1.1.1.0 | (fig|344609.11.peg.5173) or (fig|344609.11.peg.2467) | -
rxn05421_c0: 8-methyl-nonanoyl-ACP:malonyl-[acyl-carrier-protein] C-acyltransferase (decarboxylating) | Malonyl-acyl-carrierprotein- + 8-methyl-nonanoyl-ACP → CO2 + ACP + 10-methyl-3-oxo-undecanoyl-ACP | cytosol_0 | 2.3.1.0 | (fig|344609.11.peg.2465) and (fig|344609.11.peg.2469) | -
rxn05422_c0: 10-methyl-3-oxo-undecanoyl-ACP:NADP+ oxidoreductase | NADPH + H+ + 10-methyl-3-oxo-undecanoyl-ACP ⇌ NADP + 10-methyl-3-hydroxy-undecanoyl-ACP | cytosol_0 | 1.1.1.0 | (fig|344609.11.peg.2467) or (fig|344609.11.peg.5173) | -
rxn05425_c0: 10-methyl-undecanoyl-ACP:malonyl-[acyl-carrier-protein] C-acyltransferase (decarboxylating) | Malonyl-acyl-carrierprotein- + 10-methyl-undecanoyl-ACP → CO2 + ACP + 12-methyl-3-oxo-tridecanoyl-ACP | cytosol_0 | 2.3.1.0 | (fig|344609.11.peg.2469) and (fig|344609.11.peg.2465) | -
rxn05426_c0: 12-methyl-3-oxo-tridecanoyl-ACP:NADP+ oxidoreductase | NADPH + H+ + 12-methyl-3-oxo-tridecanoyl-ACP ⇌ NADP + 12-methyl-3-hydroxy-tridecanoyl-ACP | cytosol_0 | 1.1.1.0 | (fig|344609.11.peg.2467) or (fig|344609.11.peg.5173) | -
rxn05385_c0: 5-methyl-3-oxo-hexanoyl-ACP:NADP+ oxidoreductase | NADPH + H+ + 5-methyl-3-oxo-hexanoyl-ACP ⇌ NADP + 5-methyl-3-hydroxy-hexanoyl-ACP | cytosol_0 | 1.1.1.0 | (fig|344609.11.peg.2467) or (fig|344609.11.peg.5173) | -
rxn05386_c0: 5-methyl-3-hydroxy-hexanoyl-ACP hydro-lyase | 5-methyl-3-hydroxy-hexanoyl-ACP → H2O + 5-methyl-trans-hex-2-enoyl-ACP | cytosol_0 | 4.2.1.0 | unknown gene | -
rxn05439_c0: 5-methyl-trans-hex-2-enoyl-ACP:NAD+ oxidoreductase (A-specific) | NADH + H+ + 5-methyl-trans-hex-2-enoyl-ACP → NAD + 5-methyl-hexanoyl-ACP | cytosol_0 | 1.3.1.0 | fig|344609.11.peg.1664 | -
rxn05410_c0: 4-methyl-3-oxo-pentanoyl-ACP:NADP+ oxidoreductase | NADPH + H+ + 4-methyl-3-oxo-pentanoyl-ACP ⇌ NADP + 4-methyl-3-hydroxy-pentanoyl-ACP | cytosol_0 | 1.1.1.0 | (fig|344609.11.peg.5173) or (fig|344609.11.peg.2467) | -
rxn05360_c0: 4-methyl-3-oxo-hexanoyl-ACP:NADP+ oxidoreductase | NADPH + H+ + 4-methyl-3-oxo-hexanoyl-ACP ⇌ NADP + 4-methyl-3-hydroxy-hexanoyl-ACP | cytosol_0 | 1.1.1.0 | (fig|344609.11.peg.2467) or (fig|344609.11.peg.5173) | -
rxn05361_c0: 4-methyl-3-hydroxy-hexanoyl-ACP hydro-lyase | 4-methyl-3-hydroxy-hexanoyl-ACP → H2O + 4-methyl-trans-hex-2-enoyl-ACP | cytosol_0 | 4.2.1.0 | unknown gene | -
rxn05433_c0: 4-methyl-trans-hex-2-enoyl-ACP:NAD+ oxidoreductase (A-specific) | NADH + H+ + 4-methyl-trans-hex-2-enoyl-ACP → NAD + 4-methyl-hexanoyl-ACP | cytosol_0 | 1.3.1.0 | fig|344609.11.peg.1664 | -
rxn08801_c0: Lysophospholipase L1 (2-acylglycerophosphotidate, n-C18:0) (periplasm) | H2O + 1-octadecanoyl-sn-glycerol 3-phosphate ⇌ H+ + Glycerol-3-phosphate + ocdca | cytosol_0 | 3.1.1.5 | fig|344609.11.peg.4694 | -
rxn09111_c0: Phosphatidylglycerol synthase (n-C16:0) | Glycerol-3-phosphate + CDP-1,2-dihexadecanoylglycerol ⇌ CMP + Phosphatidylglycerophosphate dihexadecanoyl | cytosol_0 | 2.7.8.5 | (fig|344609.11.peg.1784) or (fig|344609.11.peg.1152) | -
rxn09104_c0: phosphatidylglycerol phosphate phosphatase (n-C16:0) | H2O + Phosphatidylglycerophosphate dihexadecanoyl → Phosphate + H+ + Phosphatidylglycerol dihexadecanoyl | cytosol_0 | 3.1.3.27 | (fig|344609.11.peg.407) or (fig|344609.11.peg.1646) | -
rxn09114_c0: Phosphatidylglycerol synthase (n-C18:1) | Glycerol-3-phosphate + CDP-1,2-dioctadec-11-enoylglycerol ⇌ CMP + Phosphatidylglycerophosphate dioctadec-11-enoyl | cytosol_0 | 2.7.8.5 | (fig|344609.11.peg.1152) or (fig|344609.11.peg.1784) | -
rxn09107_c0: phosphatidylglycerol phosphate phosphatase (n-C18:1) | H2O + Phosphatidylglycerophosphate dioctadec-11-enoyl → Phosphate + H+ + Phosphatidylglycerol dioctadec-11-enoyl | cytosol_0 | 3.1.3.27 | (fig|344609.11.peg.407) or (fig|344609.11.peg.1646) | -
rxn08822_c0: Lysophospholipase L2 (2-acylglycerophosphotidate, n-C18:0) | H2O + 2-octadecanoyl-sn-glycerol 3-phosphate ⇌ 2 H+ + Glycerol-3-phosphate + ocdca | cytosol_0 | 3.1.1.5 | fig|344609.11.peg.4694 | -
rxn10264_c0: isohexadecanoyl-CDPdiacylglycerol:sn-glycerol-3-phosphate 3-phosphatidyltransferase | Glycerol-3-phosphate + CDP-1,2-diisohexadecanoylglycerol ⇌ CMP + Diisohexadecanoylphosphatidylglycerophosphate | cytosol_0 | 2.7.8.5 | (fig|344609.11.peg.1784) or (fig|344609.11.peg.1152) | -
rxn10270_c0: isohexadecanoyl-Phosphatidylglycerophosphate phosphohydrolase | H2O + Diisohexadecanoylphosphatidylglycerophosphate → Phosphate + H+ + Diisohexadecanoylphosphatidylglycerol | cytosol_0 | 3.1.3.27 | (fig|344609.11.peg.407) or (fig|344609.11.peg.1646) | -
rxn08821_c0: Lysophospholipase L2 (2-acylglycerophosphotidate, n-C16:1) | H2O + 2-hexadec-9-enoyl-sn-glycerol 3-phosphate ⇌ 2 H+ + Glycerol-3-phosphate + hexadecenoate | cytosol_0 | 3.1.1.5 | fig|344609.11.peg.4694 | -
rxn08557_c0: glycerol-3-phosphate dehydrogenase (menaquinone-8) | Glycerol-3-phosphate + Menaquinone 8 → Glycerone-phosphate + Menaquinol 8 | cytosol_0 | 1.1.99.5 | (fig|344609.11.peg.4177) or ((fig|344609.11.peg.2906) and (fig|344609.11.peg.2907)) | -
rxn00743_c0: Glycerone phosphate phosphohydrolase (alkaline optimum) | H2O + Glycerone-phosphate → Phosphate + Glycerone | cytosol_0 | 3.1.3.1, 3.1.3.2 | (fig|344609.11.peg.363) or (fig|344609.11.peg.362) | -
rxn08527_c0: fumarate reductase | Fumarate + Menaquinol 8 ⇌ Succinate + Menaquinone 8 | cytosol_0 | 1.3.99.1 | ((fig|344609.11.peg.5113) or (fig|344609.11.peg.735) or (fig|344609.11.peg.5168)) or ((fig|344609.11.peg.5111) and (fig|344609.11.peg.733) and (fig|344609.11.peg.5110) and unknown genes and (fig|344609.11.peg.734)) or (((fig|344609.11.peg.736) or (fig|344609.11.peg.5112)) and ((fig|344609.11.peg.5113) or (fig|344609.11.peg.5168) or (fig|344609.11.peg.735))) | -
rxn09180_c0: protoporphyrinogen oxidase (anaerobic) | 3 Fumarate + ProtoporphyrinogenIX ⇌ 3 Succinate + Protoporphyrin | cytosol_0 | 1.3.3.4 | fig|344609.11.peg.4725 | -
rxn08528_c0: fumarate reductase | Fumarate + 2-Demethylmenaquinol 8 ⇌ Succinate + 2-Demethylmenaquinone 8 | cytosol_0 | 1.3.99.1 | ((fig|344609.11.peg.5168) or (fig|344609.11.peg.735) or (fig|344609.11.peg.5113)) or (unknown gene and (fig|344609.11.peg.733) and (fig|344609.11.peg.5110) and (fig|344609.11.peg.5111) and (fig|344609.11.peg.734) and unknown gene) or (((fig|344609.11.peg.736) or (fig|344609.11.peg.5112)) and ((fig|344609.11.peg.5113) or (fig|344609.11.peg.735) or (fig|344609.11.peg.5168))) | -
rxn08976_c0: quinone reductase | NADH + H+ + 2-Demethylmenaquinone 8 → NAD + 2-Demethylmenaquinol 8 | cytosol_0 | 1.6.5.2, 1.6.5.3 | fig|344609.11.peg.2449 | -
rxn10094_c0: S-adenosylmethione:2-demethylmenaquinone methyltransferase | S-Adenosyl-L-methionine + 2-Demethylmenaquinone 8 → S-Adenosyl-homocysteine + H+ + Menaquinone 8 | cytosol_0 | - | unknown gene | -
rxn11944_c0: Methyltransferase | S-Adenosyl-homocysteine + H+ + 5-Methyltetrahydropteroyltri-L-glutamate ⇌ S-Adenosyl-L-methionine + Tetrahydropteroyltri-L-glutamate | cytosol_0 | 2.1.1.- | fig|344609.11.peg.4698 | -
rxn08180_c0: Biotin synthase | S-Adenosyl-L-methionine + S + Dethiobiotin → L-Methionine + H+ + BIOT + 5'-Deoxyadenosine | cytosol_0 | 2.8.1.6 | fig|344609.11.peg.2850 | -
rxn08178_c0: Biotin sulfoxide reductase | NADH + H+ + d-biotin d-sulfoxide ⇌ H2O + NAD + BIOT | cytosol_0 | - | fig|344609.11.peg.4359 | -
rxn00794_c0: Biotin-amide amidohydrolase | H2O + Biotin amide ⇌ NH3 + BIOT | cytosol_0 | 3.5.1.12 | fig|344609.11.peg.4853 | -
rxn06570_c0: S-Adenosyl-L-methionine:calmodulin-L-lysine N6-methyltransferase | S-Adenosyl-L-methionine + Calmodulin L-lysine ⇌ S-Adenosyl-homocysteine + H+ + Calmodulin N6-methyl-L-lysine | cytosol_0 | 2.1.1.60 | fig|344609.11.peg.2886 | -
rxn06372_c0: S Adenosyl L methionine unsaturated phospholipid methyltransferase methenylating | S-Adenosyl-L-methionine + Phospholipid olefinic fatty acid ⇌ S-Adenosyl-homocysteine + H+ + Phospholipid methylene fatty acid | cytosol_0 | 2.1.1.16 | fig|344609.11.peg.4710 | -
rxn04016_c0: S adenosyl L methionine E prop 1 ene 1 2 3 tricarboxylate 2 O methyltransferase | S-Adenosyl-L-methionine + trans-Aconitate ⇌ S-Adenosyl-homocysteine + (E)-3-(Methoxycarbonyl)pent-2-enedioate | cytosol_0 | 2.1.1.144 | fig|344609.11.peg.1868 | -
rxn08971_c0: NADH dehydrogenase (menaquinone-8 & 0 protons) | NADH + H+ + Menaquinone 8 → NAD + Menaquinol 8 | cytosol_0 | 1.6.5.3 | fig|344609.11.peg.2449 | -
rxn08901_c0: Malate dehydrogenase (menaquinone 8 as acceptor) | L-Malate + Menaquinone 8 → Oxaloacetate + Menaquinol 8 | cytosol_0 | 1.1.99.16 | fig|344609.11.peg.819 | -
rxn00265_c0: citrate oxaloacetate lyase forming acetate from the pro S carboxymethyl group of citrate | Citrate ⇌ Acetate + Oxaloacetate | cytosol_0 | 4.1.3.6 | (fig|344609.11.peg.617) or (fig|344609.11.peg.616) or (fig|344609.11.peg.618) | -
rxn02892_c0: 4-Methylumbelliferyl-acetate acylhydrolase | H2O + 4-Methylumbelliferyl acetate ⇌ Acetate + H+ + Hymecromone | cytosol_0 | 3.1.1.56 | fig|344609.11.peg.481 | -
rxn08793_c0: L-Lactate dehydrogenase (menaquinone) | L-Lactate + Menaquinone 8 → Pyruvate + Menaquinol 8 | cytosol_0 | 1.1.2.3 | fig|344609.11.peg.4422 | -
rxn05938_c0: pyruvate ferredoxin oxidoreductase | CO2 + Acetyl-CoA + H+ + Reducedferredoxin ⇌ CoA + Pyruvate + Oxidizedferredoxin | cytosol_0 | 1.2.7.1 | fig|344609.11.peg.1774 | -
rxn02185_c0: 2-Acetolactate pyruvate-lyase (carboxylating) | TPP + ALCTT ⇌ Pyruvate + 2-Hydroxyethyl-ThPP | cytosol_0 | 2.2.1.6 | ((fig|344609.11.peg.121) or (fig|344609.11.peg.122) or (fig|344609.11.peg.4548) or (fig|344609.11.peg.4648)) and ((fig|344609.11.peg.4649) or (fig|344609.11.peg.123) or (fig|344609.11.peg.4547)) | -
rxn03194_c0: (S)-2-Aceto-2-hydroxybutanoate pyruvate-lyase (carboxylating) | 2-Oxobutyrate + 2-Hydroxyethyl-ThPP ⇌ TPP + 2-Aceto-2-hydroxybutanoate | cytosol_0 | 2.2.1.6 | ((fig|344609.11.peg.4547) or (fig|344609.11.peg.123) or (fig|344609.11.peg.4649)) and ((fig|344609.11.peg.121) or (fig|344609.11.peg.122) or (fig|344609.11.peg.4648) or (fig|344609.11.peg.4548)) | -
rxn05937_c0: Ferredoxin:NADP+ oxidoreductase | NADP + H+ + Reducedferredoxin ⇌ NADPH + Oxidizedferredoxin | cytosol_0 | 1.18.1.2 | fig|344609.11.peg.4811 | -
rxn08656_c0: Glycolate oxidase | Glycolate + Menaquinone 8 → Glyoxalate + Menaquinol 8 | cytosol_0 | - | unknown gene | -
rxn09113_c0: Phosphatidylglycerol synthase (n-C18:0) | Glycerol-3-phosphate + CDP-1,2-dioctadecanoylglycerol ⇌ CMP + Phosphatidylglycerophosphate dioctadecanoyl | cytosol_0 | 2.7.8.5 | (fig|344609.11.peg.1152) or (fig|344609.11.peg.1784) | -
rxn09106_c0: phosphatidylglycerol phosphate phosphatase (n-C18:0) | H2O + Phosphatidylglycerophosphate dioctadecanoyl → Phosphate + H+ + Phosphatidylglycerol dioctadecanoyl | cytosol_0 | 3.1.3.27 | (fig|344609.11.peg.407) or (fig|344609.11.peg.1646) | -
rxn08820_c0: Lysophospholipase L2 (2-acylglycerophosphotidate, n-C16:0) | H2O + 2-hexadecanoyl-sn-glycerol 3-phosphate ⇌ 2 H+ + Glycerol-3-phosphate + Palmitate | cytosol_0 | 3.1.1.5 | fig|344609.11.peg.4694 | -
rxn08547_c0: glycerol-3-phosphate acyltransferase (C14:0) | Glycerol-3-phosphate + Myristoyl-ACP → ACP + 1-tetradecanoyl-sn-glycerol 3-phosphate | cytosol_0 | 2.3.1.15 | fig|344609.11.peg.4959 | -
rxn08552_c0: glycerol-3-phosphate acyltransferase (C18:1) | 2 H+ + Glycerol-3-phosphate + Octadecenoyl-ACP → ACP + 1-octadec-11-enoyl-sn-glycerol 3-phosphate | cytosol_0 | 2.3.1.15 | fig|344609.11.peg.4959 | -
rxn09110_c0: Phosphatidylglycerol synthase (n-C14:1) | Glycerol-3-phosphate + CDP-1,2-ditetradec-7-enoylglycerol ⇌ CMP + Phosphatidylglycerophosphate ditetradec-7-enoyl | cytosol_0 | 2.7.8.5 | (fig|344609.11.peg.1152) or (fig|344609.11.peg.1784) | -
rxn09103_c0: phosphatidylglycerol phosphate phosphatase (n-C14:1) | H2O + Phosphatidylglycerophosphate ditetradec-7-enoyl → Phosphate + H+ + Phosphatidylglycerol ditetradec-7-enoyl | cytosol_0 | 3.1.3.27 | (fig|344609.11.peg.407) or (fig|344609.11.peg.1646) | -
rxn08818_c0: Lysophospholipase L2 (2-acylglycerophosphotidate, n-C14:0) | H2O + 2-tetradecanoyl-sn-glycerol 3-phosphate ⇌ 2 H+ + Glycerol-3-phosphate + Myristic acid | cytosol_0 | 3.1.1.5 | fig|344609.11.peg.4694 | -
rxn08548_c0: glycerol-3-phosphate acyltransferase (C14:1) | 2 H+ + Glycerol-3-phosphate + Tetradecenoyl-ACP → ACP + 1-tetradec-7-enoyl-sn-glycerol 3-phosphate | cytosol_0 | 2.3.1.15 | fig|344609.11.peg.4959 | -
rxn08798_c0: Lysophospholipase L1 (2-acylglycerophosphotidate, n-C14:1) (periplasm) | H2O + 1-tetradec-7-enoyl-sn-glycerol 3-phosphate → 2 H+ + Glycerol-3-phosphate + tetradecenoate | cytosol_0 | 3.1.1.5 | fig|344609.11.peg.4694 | -
rxn10202_c0: glycerol 3 phosphate acyl coa acyltransferase 16 0 | H+ + Glycerol-3-phosphate + Palmitoyl-CoA → CoA + 1-hexadecanoyl-sn-glycerol 3-phosphate | cytosol_0 | 2.3.1.15 | fig|344609.11.peg.4959 | -
rxn09109_c0: Phosphatidylglycerol synthase (n-C14:0) | Glycerol-3-phosphate + CDP-1,2-ditetradecanoylglycerol ⇌ CMP + Phosphatidylglycerophosphate ditetradecanoyl | cytosol_0 | 2.7.8.5 | (fig|344609.11.peg.1152) or (fig|344609.11.peg.1784) | -
rxn09102_c0: phosphatidylglycerol phosphate phosphatase (n-C14:0) | H2O + Phosphatidylglycerophosphate ditetradecanoyl → Phosphate + H+ + Phosphatidylglycerol ditetradecanoyl | cytosol_0 | 3.1.3.27 | (fig|344609.11.peg.407) or (fig|344609.11.peg.1646) | -
rxn08550_c0: glycerol-3-phosphate acyltransferase (C16:1) | 2 H+ + Glycerol-3-phosphate + Hexadecenoyl-ACP → ACP + 1-hexadec-9-enoyl-sn-glycerol 3-phosphate | cytosol_0 | 2.3.1.15 | fig|344609.11.peg.4959 | -
rxn08800_c0: Lysophospholipase L1 (2-acylglycerophosphotidate, n-C16:1) (periplasm) | H2O + 1-hexadec-9-enoyl-sn-glycerol 3-phosphate ⇌ 2 H+ + Glycerol-3-phosphate + hexadecenoate | cytosol_0 | 3.1.1.5 | fig|344609.11.peg.4694 | -
rxn08549_c0: glycerol-3-phosphate acyltransferase (C16:0) | 2 H+ + Glycerol-3-phosphate + Palmitoyl-ACP → ACP + 1-hexadecanoyl-sn-glycerol 3-phosphate | cytosol_0 | 2.3.1.15 | fig|344609.11.peg.4959 | -
rxn10261_c0: isotetradecanoyl-CDPdiacylglycerol:sn-glycerol-3-phosphate 3-phosphatidyltransferase | Glycerol-3-phosphate + CDP-1,2-diisotetradecanoylglycerol ⇌ CMP + Diisotetradecanoylphosphatidylglycerophosphate | cytosol_0 | 2.7.8.5 | (fig|344609.11.peg.1784) or (fig|344609.11.peg.1152) | -
rxn10267_c0: isotetradecanoyl-Phosphatidylglycerophosphate phosphohydrolase | H2O + Diisotetradecanoylphosphatidylglycerophosphate → Phosphate + H+ + Diisotetradecanoylphosphatidylglycerol | cytosol_0 | 3.1.3.27 | (fig|344609.11.peg.407) or (fig|344609.11.peg.1646) | -
rxn09108_c0: Phosphatidylglycerol synthase (n-C12:0) | Glycerol-3-phosphate + CDP-1,2-didodecanoylglycerol ⇌ CMP + Phosphatidylglycerophosphate didodecanoyl | cytosol_0 | 2.7.8.5 | (fig|344609.11.peg.1784) or (fig|344609.11.peg.1152) | -
rxn09101_c0: phosphatidylglycerol phosphate phosphatase (n-C14:0) | H2O + Phosphatidylglycerophosphate didodecanoyl → Phosphate + H+ + Phosphatidylglycerol didodecanoyl | cytosol_0 | 3.1.3.27 | (fig|344609.11.peg.407) or (fig|344609.11.peg.1646) | -
rxn09112_c0: Phosphatidylglycerol synthase (n-C16:1) | Glycerol-3-phosphate + CDP-1,2-dihexadec-9-enoylglycerol ⇌ CMP + Phosphatidylglycerophosphate dihexadec-9-enoyl | cytosol_0 | 2.7.8.5 | (fig|344609.11.peg.1784) or (fig|344609.11.peg.1152) | -
rxn09105_c0: phosphatidylglycerol phosphate phosphatase (n-C16:1) | H2O + Phosphatidylglycerophosphate dihexadec-9-enoyl → Phosphate + H+ + Phosphatidylglycerol dihexadec-9-enoyl | cytosol_0 | 3.1.3.27 | (fig|344609.11.peg.407) or (fig|344609.11.peg.1646) | -
rxn08807_c0: Lysophospholipase L1 (2-acylglycerophosphoethanolamine, n-C16:1) (periplasm) | H2O + 1-Acyl-sn-glycero-3-phosphoethanolamine hexadec-9-enoyl ⇌ H+ + Glycerophosphoethanolamine + hexadecenoate | cytosol_0 | 3.1.1.5 | fig|344609.11.peg.4694 | -
rxn08838_c0: Lysophospholipase L2 (2-acylglycerophosphoethanolamine, n-C12:0) | H2O + 2-Acyl-sn-glycero-3-phosphoethanolamine dodecanoyl ⇌ H+ + Glycerophosphoethanolamine + ddca | cytosol_0 | 3.1.1.5 | fig|344609.11.peg.4694 | -
rxn08809_c0: Lysophospholipase L1 (2-acylglycerophosphoethanolamine, n-C18:1) (periplasm) | H2O + L-2-Lysophosphatidylethanolamine ⇌ H+ + Glycerophosphoethanolamine + octadecenoate | cytosol_0 | 3.1.1.5 | fig|344609.11.peg.4694 | -
rxn08841_c0: Lysophospholipase L2 (2-acylglycerophosphoethanolamine, n-C16:0) | H2O + 2-Acyl-sn-glycero-3-phosphoethanolamine (n-C16:0) ⇌ H+ + Palmitate + Glycerophosphoethanolamine | cytosol_0 | 3.1.1.5 | fig|344609.11.peg.4694 | -
rxn08813_c0: Lysophospholipase L1 (2-acylglycerophosphoglycerol, n-C16:0) (periplasm) | H2O + 1-Acyl-sn-glycero-3-phosphoglycerol hexadecanoyl ⇌ H+ + Palmitate + Glycerophosphoglycerol | cytosol_0 | 3.1.1.5 | fig|344609.11.peg.4694 | -
rxn08848_c0: Lysophospholipase L2 (2-acylglycerophosphoglycerol, n-C16:0) | H2O + 2-Acyl-sn-glycero-3-phosphoglycerol hexadecanoyl ⇌ H+ + Palmitate + Glycerophosphoglycerol | cytosol_0 | 3.1.1.5 | fig|344609.11.peg.4694 | -
rxn08806_c0: Lysophospholipase L1 (2-acylglycerophosphoethanolamine, n-C16:0) (periplasm) | H2O + 1-Acyl-sn-glycero-3-phosphoethanolamine hexadecanoyl ⇌ H+ + Palmitate + Glycerophosphoethanolamine | cytosol_0 | 3.1.1.5 | fig|344609.11.peg.4694 | -
rxn08844_c0: Lysophospholipase L2 (2-acylglycerophosphoethanolamine, n-C18:1) | H2O + 2-Acyl-sn-glycero-3-phosphoethanolamine octadec-11-enoyl ⇌ H+ + Glycerophosphoethanolamine + octadecenoate | cytosol_0 | 3.1.1.5 | fig|344609.11.peg.4694 | -
rxn08839_c0: Lysophospholipase L2 (2-acylglycerophosphoethanolamine, n-C14:0) | H2O + 2-Acyl-sn-glycero-3-phosphoethanolamine tetradecanoyl ⇌ H+ + Glycerophosphoethanolamine + Myristic acid | cytosol_0 | 3.1.1.5 | fig|344609.11.peg.4694 | -
rxn08843_c0: Lysophospholipase L2 (2-acylglycerophosphoethanolamine, n-C18:0) | H2O + 2-Acyl-sn-glycero-3-phosphoethanolamine (n-C18:0) ⇌ H+ + Glycerophosphoethanolamine + ocdca | cytosol_0 | 3.1.1.5 | fig|344609.11.peg.4694 | -
rxn08804_c0: Lysophospholipase L1 (2-acylglycerophosphoethanolamine, n-C14:0) (periplasm) | H2O + 1-Acyl-sn-glycero-3-phosphoethanolamine tetradecanoyl ⇌ H+ + Glycerophosphoethanolamine + Myristic acid | cytosol_0 | 3.1.1.5 | fig|344609.11.peg.4694 | -
rxn08803_c0: Lysophospholipase L1 (2-acylglycerophosphoethanolamine, n-C12:0) (periplasm) | H2O + 1-Acyl-sn-glycero-3-phosphoethanolamine dodecanoyl ⇌ H+ + Glycerophosphoethanolamine + ddca | cytosol_0 | 3.1.1.5 | fig|344609.11.peg.4694 | -
rxn08805_c0: Lysophospholipase L1 (2-acylglycerophosphoethanolamine, n-C14:1) (periplasm) | H2O + 1-Acyl-sn-glycero-3-phosphoethanolamine tetradec-7-enoyl ⇌ H+ + Glycerophosphoethanolamine + tetradecenoate | cytosol_0 | 3.1.1.5 | fig|344609.11.peg.4694 | -
rxn08842_c0: Lysophospholipase L2 (2-acylglycerophosphoethanolamine, n-C16:1) | H2O + 2-Acyl-sn-glycero-3-phosphoethanolamine hexadec-9-enoyl ⇌ H+ + Glycerophosphoethanolamine + hexadecenoate | cytosol_0 | 3.1.1.5 | fig|344609.11.peg.4694 | -
rxn08814_c0: Lysophospholipase L1 (2-acylglycerophosphoglycerol, n-C16:1) (periplasm) | H2O + 1-Acyl-sn-glycero-3-phosphoglycerol hexadec-9-enoyl ⇌ H+ + Glycerophosphoglycerol + hexadecenoate | cytosol_0 | 3.1.1.5 | fig|344609.11.peg.4694 | -
rxn08669_c0: Glycerophosphodiester phosphodiesterase (Glycerophosphoglycerol) | H2O + Glycerophosphoglycerol → H+ + Glycerol-3-phosphate + Glycerol | cytosol_0 | 3.1.4.46 | (fig|344609.11.peg.4246) or (fig|344609.11.peg.2904) | -
rxn08845_c0: Lysophospholipase L2 (2-acylglycerophosphoglycerol, n-C12:0) | H2O + 2-Acyl-sn-glycero-3-phosphoglycerol dodecanoyl ⇌ H+ + ddca + Glycerophosphoglycerol | cytosol_0 | 3.1.1.5 | fig|344609.11.peg.4694 | -
rxn08810_c0: Lysophospholipase L1 (2-acylglycerophosphoglycerol, n-C12:0) (periplasm) | H2O + 1-Acyl-sn-glycero-3-phosphoglycerol dodecanoyl ⇌ H+ + ddca + Glycerophosphoglycerol | cytosol_0 | 3.1.1.5 | fig|344609.11.peg.4694 | -
rxn08815_c0: Lysophospholipase L1 (2-acylglycerophosphoglycerol, n-C18:0) (periplasm) | H2O + 1-Acyl-sn-glycero-3-phosphoglycerol octadecanoyl ⇌ H+ + ocdca + Glycerophosphoglycerol | cytosol_0 | 3.1.1.5 | fig|344609.11.peg.4694 | -
rxn08850_c0: Lysophospholipase L2 (2-acylglycerophosphoglycerol, n-C18:0) | H2O + 2-Acyl-sn-glycero-3-phosphoglycerol octadecanoyl ⇌ H+ + ocdca + Glycerophosphoglycerol | cytosol_0 | 3.1.1.5 | fig|344609.11.peg.4694 | -
rxn09128_c0: Phospholipase A1 (phosphatidate, n-C18:0) (periplasm) | H+ + ocdca + 2-octadecanoyl-sn-glycerol 3-phosphate → H2O + 1,2-dioctadecanoyl-sn-glycerol 3-phosphate | cytosol_0 | 3.1.1.32 | unknown gene | -
rxn08311_c0: CDP-diacylglycerol synthetase (n-C18:0) | CTP + 1,2-dioctadecanoyl-sn-glycerol 3-phosphate ⇌ PPi + H+ + CDP-1,2-dioctadecanoylglycerol | cytosol_0 | 2.7.7.41 | (fig|344609.11.peg.1785) or (fig|344609.11.peg.1789) or (fig|344609.11.peg.226) | -
rxn09210_c0: Phosphatidylserine syntase (n-C18:0) | L-Serine + CDP-1,2-dioctadecanoylglycerol → CMP + 2 H+ + phosphatidylserine dioctadecanoyl | cytosol_0 | 2.7.8.8 | fig|344609.11.peg.3263 | -
rxn09202_c0: Phosphatidylserine decarboxylase (n-C18:0) | 2 H+ + phosphatidylserine dioctadecanoyl ⇌ CO2 + phosphatidylethanolamine dioctadecanoyl | cytosol_0 | 4.1.1.65 | fig|344609.11.peg.5121 | -
rxn08204_c0: CDP-Diacylglycerol pyrophostatase (n-C18:0) | H2O + CDP-1,2-dioctadecanoylglycerol → CMP + H+ + 1,2-dioctadecanoyl-sn-glycerol 3-phosphate | cytosol_0 | 3.6.1.26 | fig|344609.11.peg.4803 | -
rxn08299_c0: diacylglycerol kinase (n-C18:0) | ATP + 1,2-Diacyl-sn-glycerol dioctadecanoyl ⇌ ADP + 1,2-dioctadecanoyl-sn-glycerol 3-phosphate | cytosol_0 | 2.7.1.107 | fig|344609.11.peg.4958 | -
rxn08812_c0: Lysophospholipase L1 (2-acylglycerophosphoglycerol, n-C14:1) (periplasm) | H2O + 1-Acyl-sn-glycero-3-phosphoglycerol tetradec-7-enoyl ⇌ H+ + Glycerophosphoglycerol + tetradecenoate | cytosol_0 | 3.1.1.5 | fig|344609.11.peg.4694 | -
rxn08846_c0: Lysophospholipase L2 (2-acylglycerophosphoglycerol, n-C14:0) | H2O + 2-Acyl-sn-glycero-3-phosphoglycerol tetradecanoyl ⇌ H+ + Glycerophosphoglycerol + Myristic acid | cytosol_0 | 3.1.1.5 | fig|344609.11.peg.4694 | -
rxn08851_c0: Lysophospholipase L2 (2-acylglycerophosphoglycerol, n-C18:1) | H2O + 2-Acyl-sn-glycero-3-phosphoglycerol octadec-11-enoyl ⇌ H+ + Glycerophosphoglycerol + octadecenoate | cytosol_0 | 3.1.1.5 | fig|344609.11.peg.4694 | -
rxn08811_c0: Lysophospholipase L1 (2-acylglycerophosphoglycerol, n-C14:0) (periplasm) | H2O + 1-Acyl-sn-glycero-3-phosphoglycerol tetradecanoyl ⇌ H+ + Glycerophosphoglycerol + Myristic acid | cytosol_0 | 3.1.1.5 | fig|344609.11.peg.4694 | -
rxn08816_c0: Lysophospholipase L1 (2-acylglycerophosphoglycerol, n-C18:1) (periplasm) | H2O + 1-Acyl-sn-glycero-3-phosphoglycerol octadec-11-enoyl ⇌ H+ + Glycerophosphoglycerol + octadecenoate | cytosol_0 | 3.1.1.5 | fig|344609.11.peg.4694 | -
rxn08849_c0: Lysophospholipase L2 (2-acylglycerophosphoglycerol, n-C16:1) | H2O + 2-Acyl-sn-glycero-3-phosphoglycerol hexadec-9-enoyl ⇌ H+ + Glycerophosphoglycerol + hexadecenoate | cytosol_0 | 3.1.1.5 | fig|344609.11.peg.4694 | -
rxn09450_c0: fatty-acid--CoA ligase (hexadecenoate), peroxisomal | ATP + CoA + hexadecenoate → PPi + AMP + Hexadecenoyl-CoA | cytosol_0 | - | fig|344609.11.peg.2286 | -
rxn09448_c0: fatty-acid--CoA ligase (octadecenoate) | ATP + CoA + octadecenoate → PPi + AMP + Octadecenoyl-CoA | cytosol_0 | - | fig|344609.11.peg.2286 | -
rxn00973_c0: citrate hydroxymutase | Citrate ⇌ Isocitrate | cytosol_0 | 4.2.1.3 | unknown gene and (fig|344609.11.peg.165) and unknown gene and ((fig|344609.11.peg.165) or (fig|344609.11.peg.1644) or (fig|344609.11.peg.1643)) and ((fig|344609.11.peg.1643) or (fig|344609.11.peg.1644)) | -
rxn13783_c0: DNA replication | → DNA replication | cytosol_0 | - | ((fig|344609.11.peg.4480) or (fig|344609.11.peg.4478) or (fig|344609.11.peg.3851)) and unknown genes and (fig|344609.11.peg.4823) and (fig|344609.11.peg.475) and (fig|344609.11.peg.4977) and unknown gene and (fig|344609.11.peg.2461) and (fig|344609.11.peg.2885) and (fig|344609.11.peg.235) and (fig|344609.11.peg.4621) and unknown genes and (fig|344609.11.peg.4618) and (fig|344609.11.peg.4674) and (fig|344609.11.peg.4619) and (fig|344609.11.peg.3802) and (fig|344609.11.peg.703) and unknown gene and (fig|344609.11.peg.1637) and (fig|344609.11.peg.3809) | -
rxn03046_c0: ATP:guanidinoethyyl-methyl-phosphate phosphotransferase | ATP + Guanidinoethyl methyl phosphate ⇌ ADP + H+ + N'-Phosphoguanidinoethyl methyl phosphate | cytosol_0 | 2.7.3.7 | fig|344609.11.peg.3179 | -
rxn09240_c0: Sulfate adenyltransferase | H2O + ATP + GTP + Sulfate ⇌ Phosphate + PPi + GDP + H+ + APS | cytosol_0 | - | (fig|344609.11.peg.3441) and (fig|344609.11.peg.3442) | -
rxn05256_c0: AMP sulfite thioredoxin disulfide oxidoreductaseadenosine 5 phosphosulfate forming | APS + trdrd → AMP + H+ + Sulfite + trdox | cytosol_0 | 1.8.4.10 | (fig|344609.11.peg.3431) and unknown gene | -
rxn07438_c0: peptide-methionine:thioredoxin-disulfide S-oxidoreductase | H2O + trdox + Peptide-L-methionine ⇌ trdrd + Peptide-L-methionine (R)-S-oxide | cytosol_0 | 1.8.4.12 | fig|344609.11.peg.2238 | -
rxn05733_c0: O3 acetyl L serine thiosulfate 2 amino 2 carboxyethyltransferase reducing L cysteine forming | H2S2O3 + O-Acetyl-L-serine + trdrd → Acetate + H+ + Sulfite + L-Cysteine + trdox | cytosol_0 | 2.5.1.47, 2.5.1.49 | fig|344609.11.peg.3059 | -
rxn09296_c0: hydrogen peroxide reductase (thioredoxin) | H2O2 + trdrd → 2 H2O + trdox | cytosol_0 | 1.11.1.- | fig|344609.11.peg.4535 | -
rxn02898_c0: O-Succinylbenzoyl-CoA 1,4-dihydroxy-2-naphthoate-lyase | Succinylbenzoyl-CoA → CoA + 1-4-Dihydroxy-2-naphthoate | cytosol_0 | 4.1.3.36 | fig|344609.11.peg.2924 | -
rxn00771_c0: ATP:D-ribose-5-phosphate 1-phosphotransferase | ATP + H+ + ribose-5-phosphate ⇌ ADP + Ribose 1,5-bisphosphate | cytosol_0 | 2.7.1.18 | fig|344609.11.peg.1540 | -
rxn10126_c0: succinate dehyrdogenase | FADH2 + Ubiquinone-8 → FAD + H+ + Ubiquinol-8 | cytosol_0 | - | (((fig|344609.11.peg.736) or (fig|344609.11.peg.5112)) and ((fig|344609.11.peg.735) or (fig|344609.11.peg.5168) or (fig|344609.11.peg.5113))) or (fig|344609.11.peg.733) or (fig|344609.11.peg.734) | -
rxn03463_c0: rxn03463 | CMP-N-acetylneuraminate + GT1a ⇌ CMP + H+ + GQ1 | cytosol_0 | 2.4.99.8 | fig|344609.11.peg.410 | -
rxn05814_c0: ATP:nucleoside-phosphate phosphotransferase | ATP + Nucleoside phosphate ⇌ ADP + NDP | cytosol_0 | 2.7.4.4 | fig|344609.11.peg.4495 | -
rxn08296_c0: diacylglycerol kinase (n-C14:1) | ATP + 1,2-Diacyl-sn-glycerol ditetradec-7-enoyl ⇌ ADP + 1,2-ditetradec-7-enoyl-sn-glycerol 3-phosphate | cytosol_0 | 2.7.1.107 | fig|344609.11.peg.4958 | -
rxn08308_c0: CDP-diacylglycerol synthetase (n-C14:1) | CTP + 1,2-ditetradec-7-enoyl-sn-glycerol 3-phosphate ⇌ PPi + H+ + CDP-1,2-ditetradec-7-enoylglycerol | cytosol_0 | 2.7.7.41 | (fig|344609.11.peg.226) or (fig|344609.11.peg.1789) or (fig|344609.11.peg.1785) | -
rxn08201_c0: CDP-Diacylglycerol pyrophostatase (n-C14:1) | H2O + CDP-1,2-ditetradec-7-enoylglycerol → CMP + H+ + 1,2-ditetradec-7-enoyl-sn-glycerol 3-phosphate | cytosol_0 | 3.6.1.26 | fig|344609.11.peg.4803 | -
rxn09207_c0: Phosphatidylserine syntase (n-C14:1) | L-Serine + CDP-1,2-ditetradec-7-enoylglycerol → CMP + 2 H+ + phosphatidylserine ditetradec-7-enoyl | cytosol_0 | 2.7.8.8 | fig|344609.11.peg.3263 | -
rxn09199_c0: Phosphatidylserine decarboxylase (n-C14:1) | 2 H+ + phosphatidylserine ditetradec-7-enoyl ⇌ CO2 + phosphatidylethanolamine ditetradec-7-enoyl | cytosol_0 | 4.1.1.65 | fig|344609.11.peg.5121 | -
rxn01604_c0: Formate:dihydrofolate ligase (ADP-forming) | ATP + Formate + Dihydrofolate ⇌ ADP + Phosphate + 10-Formyldihydrofolate | cytosol_0 | 6.3.4.17 | fig|344609.11.peg.435 | -
rxn08471_c0: FMNH2-dependent monooxygenase (sulfoacetate) | O2 + FMNH2 + Sulfoacetate → H2O + Glyoxalate + FMN + H+ + Sulfite | cytosol_0 | - | (fig|344609.11.peg.2635) or (fig|344609.11.peg.2636) | -
rxn09265_c0: Spermidine acetyltransferase (N8) | Acetyl-CoA + Spermidine → CoA + H+ + N8-Acetylspermidine | cytosol_0 | 2.3.1.57 | fig|344609.11.peg.1962 | -
rxn05293_c0: 2C methyl D erythritol 2 4 cyclodiphosphate dehydratase | NADH + H+ + 2-C-methyl-D-erythritol2-4-cyclodiphosphate → H2O + NAD + 1-Hydroxy-2-methyl-2-butenyl 4-diphosphate | cytosol_0 | - | fig|344609.11.peg.3196 | -
rxn03185_c0: rxn03185 | CMP-N-acetylneuraminate + GD1a ⇌ CMP + H+ + GT1b | cytosol_0 | 2.4.99.8 | fig|344609.11.peg.410 | -
rxn02687_c0: rxn02687 | NAD + (R)-Mandelate ⇌ NADH + H+ + Benzoylformate | cytosol_0 | 1.1.1.379, 1.2.1.- | fig|344609.11.peg.4265 | -
rxn03509_c0: 2-Aryl-2-methylmalonate carboxy-lyase | H+ + 2-Aryl-2-methylmalonate ⇌ CO2 + 2-Arylpropionate | cytosol_0 | 4.1.1.76 | fig|344609.11.peg.3034 | -
rxn02703_c0: ATP sedoheptulose 1 phosphotransferase | ATP + Volemulose ⇌ ADP + Sedoheptulose 1-phosphate | cytosol_0 | 2.7.1.3 | fig|344609.11.peg.4867 | -
rxn08521_c0: reduced riboflavin NAD oxidoreductase | NADH + 2 H+ + Riboflavin ⇌ NAD + Reduced riboflavin | cytosol_0 | 1.5.1.30, 1.5.1.41 | fig|344609.11.peg.521 | -
rxn10060_c0: NAD kinase (dTTP) | NAD + TTP ⇌ NADP + H+ + dTDP | cytosol_0 | 2.7.1.23 | (fig|344609.11.peg.3312) or (fig|344609.11.peg.3311) | -
rxn12638_c0: methionyl aminopeptidase | H2O + gly-pro-L → Glycine + L-Proline | cytosol_0 | - | (fig|344609.11.peg.217) or (fig|344609.11.peg.5258) or (fig|344609.11.peg.3047) or (fig|344609.11.peg.2641) or ((fig|344609.11.peg.2791) or (fig|344609.11.peg.5212)) or (fig|344609.11.peg.3204) or ((fig|344609.11.peg.5212) or (fig|344609.11.peg.2791)) | -
rxn02268_c0: (S)-2-methylbutanoyl-CoA:oxygen 2,3-oxidoreductase | O2 + 2 2-Methylbutyryl-CoA ⇌ 2 H2O + 2 Tiglyl-CoA | cytosol_0 | 1.3.99.2 | fig|344609.11.peg.267 | -